One subsystem of AGORA2 Escherichia coli 09BKT078844, a genome-scale metabolic model of Escherichia coli 09BKT078844, version 2.01: 5 reactions and 6 genes.

1. Dimethylallyltranstransferase, EC 2.5.1.1
   Dimethylallyl diphosphate + Isopentenyl diphosphate => Geranyl diphosphate + Diphosphate  (cytosol)
   Genes: (BC27_RS21910 or WP_000347215.1) and (BC27_RS06230 or WP_001047341.1) and unknown genes

2. Geranyltranstransferase, EC 2.5.1.10
   Geranyl diphosphate + Isopentenyl diphosphate => Farnesyl diphosphate + Diphosphate  (cytosol)
   Genes: unknown genes and (BC27_RS06230 or WP_001047341.1) and (WP_000347215.1 or BC27_RS21910)) or (WP_000347215.1 or BC27_RS21910)

3. Farnesyltranstransferase, EC 2.5.1.29
   Farnesyl diphosphate + Isopentenyl diphosphate => 2-trans,6-trans,10-trans-geranylgeranyl diphosphate(3-) + Diphosphate  (cytosol)
   Genes: BC27_RS06230 or WP_001047341.1

4. Farnesyltranstransferase (Trans, Trans, Cis-Geranylgeranyl Diphosphate-Generating), EC 2.5.1.-
   Farnesyl diphosphate + Isopentenyl diphosphate => Diphosphate + trans,trans,cis-Geranylgeranyl diphosphate  (cytosol)
   Genes: BC27_RS23325

5. Squalene epoxidase (nad[c])
   H+ + NADH + O2 + squalene => (S)-2,3-epoxysqualene + H2O + NAD+  (cytosol)
   Genes: WP_000649829.1

Subsystem: Cholesterol metabolism